Lipoic acid metabolism in Sulfolobus solfataricus (strain 98/2)
Subsystem of Path2Models BMID000000142834, a genome-scale metabolic model of Sulfolobus solfataricus (strain 98/2). It holds 4 reactions and 4 genes.
The model assigns no subsystems; reactions are grouped by the KEGG pathway of their KEGG reaction, so a group may be only a fragment of its pathway. Arrows are two-way because the pipeline did not curate directions.

- 2 5'-deoxyadenosine + 2 L-methionine zwitterion + Lipoyl-[acp] <-> 2 S-adenosyl-L-methionine + 2 a sulfur acceptor + octanoyl-[acyl-carrier protein] in the intracellular. octanoyl-[acp]:sulfur sulfurtransferase (EC 2.8.1.8), encoded by Ssol_0899.
- 2 5'-deoxyadenosine + 2 L-methionine zwitterion + a [lipoyl-carrier protein] N6-lipoyl-L-lysine <-> 2 S-adenosyl-L-methionine + Protein N6-(octanoyl)lysine + 2 a sulfur acceptor in the intracellular. protein N6-(octanoyl)lysine:sulfur sulfurtransferase (EC 2.8.1.8), encoded by Ssol_0899.
- AMP + a [lipoyl-carrier protein] N6-lipoyl-L-lysine <-> lipoyl-AMP(1-) + apoprotein in the intracellular. R07771 (EC 2.7.7.63), encoded by Ssol_0897 or Ssol_0900 or Ssol_2086.
- H(+) + lipoate + ATP <-> diphosphate(3-) + lipoyl-AMP(1-) in the intracellular. ATP:lipoate adenylyltransferase (EC 2.7.7.63), encoded by Ssol_0897 or Ssol_0900 or Ssol_2086.

Genes: Ssol_0899, Ssol_0897, Ssol_0900, Ssol_2086